A KEGG organism pathway
Organism: Pseudomonas viridinivis (Prokaryotes > Bacteria > other Gammaproteobacteria > Pseudomonas)
Derived from the reference map by orthology, which does not show that the pathway is active here.
Only part of this genome's gene assignments is listed here.

Reactions
  Sulfate => Adenylyl sulfate. ATP + Sulfate <=> Diphosphate + Adenylyl sulfate (R00529, EC 2.7.7.4). Catalysed by sulfate adenylyltransferase subunit 2: cysD (AABC73_23930).

This pathway is Sulfur cycle - Pseudomonas viridinivis.
KEGG pathway pvii01320
Class: Pathway map
